Leukotriene metabolism in Homo sapiens (part 1 of 2)
Subsystem of Generic genome-scale metabolic model of Homo sapiens (QuantitativeBiology/ai-hackathon-humangem), a genome-scale metabolic model of Homo sapiens. It holds 170 reactions and 180 genes.

- H+ + leukotriene C4 → 5-L-gamma-glutamyl + LTD4 in the extracellular. gamma-glutamyltransferase (leukotriene C4) (EC 2.3.2.2), encoded by GGT5 or GGT1 or GGTLC2 or GGT7 or GGTLC1 or GGT6. PMID 6122208.
- H2O + LTD4 → glycine + leukotriene E4 in the extracellular. membrane dipeptidase (LTD4) (EC 3.4.13.19), encoded by DPEP1 or DPEP2. PMID 3563417, 6293969.
- CoA + H+ + N-acetyl-LTE4 ⇌ acetyl-CoA + leukotriene E4 in the cytosol. N-acetyl-LTE4 to leukotriene E4 conversion (EC 2.3.1.-), encoded by LPCAT2 or NAT14 or SH3GLB1 or ZDHHC8 or NAA10 or ZDHHC15 or ZDHHC2 or NAT9 or NAA40 or LPCAT3 or NAA60 or MBOAT7 or PLAAT2 or ZDHHC4 or ESCO1 or LPCAT1 or ZDHHC7 or ZDHHC5 or ZDHHC1 or ZDHHC12 or ZDHHC3 or NAT16 or ESCO2 or LCLAT1 or ZDHHC14 or ZDHHC21 or ZDHHC13 or MBOAT4 or SATL1 or ZDHHC9 or ZDHHC11 or ZDHHC11B. PMID 9870464, 9755286, 10833489, 9526099.
- H+ + leukotriene E4 → 11-trans-LTE4 in the cytosol. leukotriene E4 to 11-trans-LTE4 conversion, no gene assigned.
- CoA + H+ + N-acetyl-LTE4 ⇌ acetyl-CoA + leukotriene E4 in the nucleus. N-acetyl-LTE4 to leukotriene E4 conversion (EC 2.3.1.-), encoded by ZDHHC6 or LPCAT2 or NAT14 or SH3GLB1 or ZDHHC8 or NAA10 or PORCN or ZDHHC15 or PLA2G15 or ZDHHC2 or NAA60 or PLAAT2 or ESCO1 or MBOAT2 or NAT8 or LPCAT1 or ZDHHC7 or ZDHHC1 or ZDHHC3 or ZDHHC19 or NAT16 or MBOAT1 or ZDHHC24 or ZDHHC14 or ZDHHC21 or ZDHHC13 or ZDHHC22 or SATL1 or ZDHHC17 or ZDHHC9 or ZDHHC11 or ZDHHC11B or NAA80. PMID 9870464, 9755286, 10833489, 9526099.
- 5,6-epoxytetraene + H2O + NADP+ ⇌ H+ + leukotriene A4 + NADPH + O2 in the cytosol. arachidonate 12-lipoxygenase (5,6-epoxytetraene) (EC 1.13.11.31, 1.13.11.34), encoded by ALOX5 or ALOX12. PMID 10224163, 9870464, 11323741.
- H2O + leukotriene A4 → leukotriene B4 in the cytosol. (7E,9E,11Z,14Z)-(5S,6S)-5,6-Epoxyicosa-7,9,11,14-tetraenoate hydrolase (EC 3.3.2.6, 3.4.11.6), encoded by LTA4H or RNPEP. PMID 6490615, 2995393.
- leukotriene B4 + NAD+ → 12-keto-LTB4 + H+ + NADH in the cytosol. carbonyl reductase (NADPH) (leukotriene B4) (EC 1.1.1.184), encoded by DHRS4 or CBR1 or CBR3. PMID 9862787, 11368003, 9799565.
- 12-keto-LTB4 + H+ + NADPH + O2 → 12-oxo-20-hydroxy-LTB4 + H2O + NADP+ in the cytosol. leukotriene-B4 20-monooxygenase (12-keto-LTB4) (EC 1.14.14.94), encoded by CYP4F11 or CYP4F22 or CYP4F2 or CYP4F8 or CYP4F3. PMID 9799565, 9862787, 11368003.
- 12-oxo-20-hydroxy-LTB4 + H+ + NADPH + O2 → 12-oxo-20-dihydroxy-LTB4 + H2O + NADP+ in the cytosol. leukotriene-B4 20-monooxygenase (12-oxo-20-hydroxy-LTB4) (EC 1.14.14.94), encoded by CYP4F11 or CYP4F22 or CYP4F2 or CYP4F8 or CYP4F3. PMID 9799565, 9862787, 11368003.
- 12-oxo-20-dihydroxy-LTB4 + H+ + NADPH + O2 → 12-oxo-20-trihydroxy-LTB4 + H2O + NADP+ in the cytosol. leukotriene-B4 20-monooxygenase (12-oxo-20-dihydroxy-LTB4) (EC 1.14.14.94), encoded by CYP4F11 or CYP4F22 or CYP4F2 or CYP4F8 or CYP4F3. PMID 9799565, 9862787, 11368003.
- 12-oxo-20-carboxy-LTB4 + H+ + H2O ⇌ 12-oxo-20-trihydroxy-LTB4 in the cytosol. 12-oxo-20-carboxy-LTB4 hydrolysis, no gene assigned. PMID 9799565, 9862787, 11368003.
- 12,20-dioxo-LTB4 + H2O ⇌ 12-oxo-20-dihydroxy-LTB4 in the cytosol. 12,20-dioxo-LTB4 hydrolysis, no gene assigned. PMID 9799565, 9862787, 11368003.
- 12-keto-LTB4 + GSH ⇌ 12-oxo-c-LTB3 in the cytosol. glutathione transferase (12-keto-LTB4) (EC 2.5.1.18), encoded by MGST1 or GSTO2 or GSTP1 or MGST2 or GSTZ1 or GSTT2B or GSTM1 or GSTM5 or GSTM3 or MGST3 or GSTO1 or HPGDS or GSTM4 or GSTA4 or GSTA3 or GSTA5 or GSTK1 or GSTM2 or GSTA1 or GSTA2. PMID 8244977.
- 10,11-dihydro-12R-hydroxy-LTC4 + NADP+ ⇌ 12-oxo-c-LTB3 + H+ + NADPH in the cytosol. carbonyl reductase (NADPH) (10,11-dihydro-12R-hydroxy-LTC4) (EC 1.1.1.184), encoded by DHRS4 or CBR1 or CBR3. PMID 8244977.
- 12-keto-LTB4 + H+ + NADH → 10,11-dihydro-12-oxo-LTB4 + NAD+ in the cytosol. 12-keto-LTB4 reduction (EC 1.3.1.-), encoded by PTGR1 or HSD17B12 or TECRL. PMID 9862787, 8244977.
- 10,11-dihydro-12-oxo-LTB4 + H+ + NADPH → 10,11-dihydro-LTB4 + NADP+ in the cytosol. carbonyl reductase (NADPH) (10,11-dihydro-12-oxo-LTB4) (EC 1.1.1.184), encoded by DHRS4 or CBR1 or CBR3. PMID 9862787, 8244977.
- 10,11-dihydro-LTB4 + H+ + NADPH + O2 → 20-OH-10,11-dihydro-LTB4 + H2O + NADP+ in the cytosol. leukotriene-B4 20-monooxygenase (10,11-dihydro-LTB4) (EC 1.14.14.94), encoded by CYP4F11 or CYP4F22 or CYP4F2 or CYP4F8 or CYP4F3. PMID 9862787, 8244977.
- 20-OH-10,11-dihydro-LTB4 + H+ + NADPH + O2 → 10,11-dihydro-20-dihydroxy-LTB4 + H2O + NADP+ in the cytosol. leukotriene-B4 20-monooxygenase (20-OH-10,11-dihydro-LTB4) (EC 1.14.14.94), encoded by CYP4F11 or CYP4F22 or CYP4F2 or CYP4F8 or CYP4F3. PMID 9862787, 8244977.
- 10,11-dihydro-20-dihydroxy-LTB4 + H+ + NADPH + O2 → 10,11-dihydro-20-trihydroxy-LTB4 + H2O + NADP+ in the cytosol. leukotriene-B4 20-monooxygenase (10,11-dihydro-20-dihydroxy-LTB4) (EC 1.14.14.94), encoded by CYP4F11 or CYP4F22 or CYP4F2 or CYP4F8 or CYP4F3. PMID 9862787, 8244977.
- 10,11-dihydro-20-trihydroxy-LTB4 ⇌ 20-COOH-10,11-dihydro-LTB4 + H+ + H2O in the cytosol. 10,11-dihydro-20-trihydroxy-LTB4 to 20-COOH-10,11-dihydro-LTB4 conversion, no gene assigned.
- 20-COOH-10,11-dihydro-LTB4 + NADP+ → 20-COOH-LTB4 + H+ + NADPH in the cytosol. carbonyl reductase (NADPH) (20-COOH-10,11-dihydro-LTB4) (EC 1.1.1.184), encoded by DHRS4 or CBR1 or CBR3. PMID 9862787, 8847485.
- 20-COOH-LTB4 + 2 H+ + NADH ⇌ 20-oxo-LTB4 + H2O + NAD+ in the cytosol. aldehyde dehydrogenase (NAD(+)) (20-COOH-LTB4) (EC 1.2.1.3), encoded by ALDH3A2 or ALDH2 or ALDH1B1 or ALDH9A1 or ALDH7A1. PMID 9799565, 9862787, 11368003.
- 20-OH-LTB4 + NAD+ ⇌ 20-oxo-LTB4 + H+ + NADH in the cytosol. alcohol dehydrogenase (20-OH-LTB4) (EC 1.1.1.1), encoded by ADHFE1 or ADH6 or ADH1A or ADH7 or ADH5 or ADH4 or ADH1C. PMID 9862787, 11368003, 9799565.
- 20-COOH-LTB4 + ATP + CoA → 20-CoA-20-oxo-LTB4 + AMP + PPi in the cytosol. long-chain-fatty-acid-CoA ligase (20-COOH-LTB4) (EC 6.2.1.3), encoded by ACSL4 or ACSBG1 or ACSL3 or ACSBG2 or SLC27A2 or ACSL1 or ACSL6 or ACSL5. PMID 9784915.
- 10,11-dihydro-LTB4 + ATP + CoA → 10,11-dihydro-LTB4-CoA + AMP + PPi in the cytosol. long-chain-fatty-acid-CoA ligase (10,11-dihydro-LTB4) (EC 6.2.1.3), encoded by ACSL4 or ACSBG1 or ACSL3 or ACSBG2 or SLC27A2 or ACSL1 or ACSL6 or ACSL5. PMID 9784915.
- 10,11-dihydro-12-epi-LTB4 ⇌ 10,11-dihydro-LTB4 in the cytosol. 10,11-dihydro-12-epi-LTB4 to 10,11-dihydro-LTB4 conversion, no gene assigned. PMID 9862787, 8244977.
- 10,11-dihydro-12-epi-LTB4 + NADP+ ⇌ 10,11-dihydro-12-oxo-LTB4 + H+ + NADPH in the cytosol. carbonyl reductase (NADPH) (10,11-dihydro-12-epi-LTB4) (EC 1.1.1.184), encoded by DHRS4 or CBR1 or CBR3.
- H+ + leukotriene B4 + NADPH + O2 → 20-OH-LTB4 + H2O + NADP+ in the cytosol. cytochrome P450 (leukotriene B4) (EC 1.14.14.94), encoded by CYP4F11 or CYP4F22 or CYP4F2 or CYP4F8 or CYP4F3.
- 20-OH-LTB4 + H+ + NADPH + O2 → 20-dihydroxy-LTB4 + H2O + NADP+ in the cytosol. cytochrome P450 (20-OH-LTB4) (EC 1.14.14.94), encoded by CYP4F11 or CYP4F22 or CYP4F2 or CYP4F8 or CYP4F3. PMID 9799565, 9862787, 11368003.
- 20-dihydroxy-LTB4 + H+ + NADPH + O2 → 20-trihydroxy-LTB4 + H2O + NADP+ in the cytosol. leukotriene-B4 20-monooxygenase (20-dihydroxy-LTB4) (EC 1.14.14.94), encoded by CYP4F11 or CYP4F22 or CYP4F2 or CYP4F8 or CYP4F3. PMID 9799565, 9862787, 11368003.
- GSH + leukotriene A4 → leukotriene C4 in the cytosol. leukotriene C4 synthase (GSH) (EC 4.4.1.20), encoded by LTC4S. PMID 8052639, 7937884.
- H2O + leukotriene C4 → glutamate + LTD4 in the cytosol. leukotriene-C4 hydrolase (EC 2.3.2.2), encoded by GGT5 or GGT1 or GGTLC2 or GGT7 or GGT6 or GGTLC3. PMID 1968061.
- H2O + leukotriene A4 → 12-epi-LTB4 in the cytosol. leukotriene A4 hydrolysis, no gene assigned.
- H+ + leukotriene A4 + NADPH + O2 → 5,6-epoxytetraene + H2O + NADP+ in the nucleus. arachidonate 12-lipoxygenase (leukotriene A4) (EC 1.13.11.31, 1.13.11.34), encoded by ALOX5 or ALOX12. PMID 10224163, 9870464, 11323741.
- 13,14-dihydro-15-oxo-lipoxin A4 + NADP+ ⇌ 15-oxo-lipoxin A4 + H+ + NADPH in the cytosol. 13,14-dihydro-15-oxo-lipoxin A4 oxidation (EC 1.1.1.-), encoded by HSD3B7 or DHRS2 or HTATIP2 or MDH1B or RDH12 or CBR4 or CTBP1 or BDH2 or HSD11B1L or SDR9C7 or SDR16C5 or SDR42E2 or SDR42E1 or WWOX or AKR1C1 or ADH5 or AKR1B10 or HSD17B11 or AKR1C4 or HSD17B8 or AKR1B15 or RDH14. PMID 10837478.
- 15-oxo-lipoxin A4 + H+ + NADH ⇌ lipoxin A4 + NAD+ in the cytosol. 15-hydroxyprostaglandin dehydrogenase (15-oxo-lipoxin A4) (EC 1.1.1.141), encoded by HPGD.
- 13,14-dihydro-15-oxo-lipoxin A4 + H+ + NADPH ⇌ 13,14-dihydro-lipoxin A4 + NADP+ in the cytosol. 15-hydroxyprostaglandin dehydrogenase (13,14-dihydro-15-oxo-lipoxin A4) (EC 1.1.1.141), encoded by HPGD.
- leukotriene B4 + NAD+ → 12-keto-LTB4 + H+ + NADH in the mitochondria. carbonyl reductase (NADPH) (leukotriene B4) (EC 1.1.1.184), encoded by DHRS4 or CBR3. PMID 9862787, 11368003, 9799565.
- 12-keto-LTB4 + GSH ⇌ 12-oxo-c-LTB3 in the mitochondria. glutathione transferase (12-keto-LTB4) (EC 2.5.1.18), encoded by MGST1 or GSTO2 or GSTP1 or MGST2 or GSTZ1 or GSTT2B or GSTM1 or GSTM5 or GSTM3 or MGST3 or PTGES or GSTO1 or HPGDS or GSTM4 or GSTA4 or GSTA3 or GSTA5 or GSTK1 or GSTM2 or GSTA1 or GSTA2. PMID 8244977.
- 10,11-dihydro-12R-hydroxy-LTC4 + NADP+ ⇌ 12-oxo-c-LTB3 + H+ + NADPH in the mitochondria. carbonyl reductase (NADPH) (10,11-dihydro-12R-hydroxy-LTC4) (EC 1.1.1.184), encoded by DHRS4 or CBR1 or CBR3. PMID 8244977.
- 12-keto-LTB4 + H+ + NADH → 10,11-dihydro-12-oxo-LTB4 + NAD+ in the mitochondria. 12-keto-LTB4 reduction (EC 1.3.1.-), encoded by PTGR1 or HSD17B12 or TECRL. PMID 9862787, 8244977.
- 10,11-dihydro-12-oxo-LTB4 + H+ + NADPH → 10,11-dihydro-LTB4 + NADP+ in the mitochondria. carbonyl reductase (NADPH) (10,11-dihydro-12-oxo-LTB4) (EC 1.1.1.184), encoded by DHRS4 or CBR1 or CBR3. PMID 9862787, 8244977.
- 10,11-dihydro-LTB4 + ATP + CoA → 10,11-dihydro-LTB4-CoA + AMP + PPi in the mitochondria. long-chain-fatty-acid-CoA ligase (10,11-dihydro-LTB4) (EC 6.2.1.3), encoded by ACSL4 or ACSBG1 or ACSL3 or ACSBG2 or SLC27A2 or ACSL1 or ACSL6 or ACSL5. PMID 9784915.
- 10,11-dihydro-LTB4-CoA + O2 → 5(S),12(R)-dihydroxy-eicosa-2,8-trans-6,14-cis-tetraenoyl-CoA + H2O2 in the mitochondria. acyl-CoA oxidase (10,11-dihydro-LTB4-CoA) (EC 1.3.3.6), encoded by ACADVL or ACADL or ACAD9. PMID 11368003, 9862787.
- 5(S),12(R)-dihydroxy-eicosa-2,8-trans-6,14-cis-tetraenoyl-CoA + H2O → 3(S),5(S),12(R)-trihydroxy-eicosa-8-trans-6,14-cis-trienoyl-CoA in the mitochondria. hydroxyacyl-CoA dehydrogenase trifunctional multienzyme complex (EC 4.2.1.17), encoded by HADHA. PMID 11368003, 9862787.
- 3(S),5(S),12(R)-trihydroxy-eicosa-8-trans-6,14-cis-trienoyl-CoA + NAD+ → 3-oxo-5(S),12(R)-dihydroxy-eicosa-8-trans-6,14-cis-trienoyl-CoA + H+ + NADH in the mitochondria. 3-hydroxyacyl-CoA dehydrogenase (EC 1.1.1.35, 1.1.1.211), encoded by HSD17B10 and HADHA and HADH. PMID 11368003, 9862787.
- 3-oxo-5(S),12(R)-dihydroxy-eicosa-8-trans-6,14-cis-trienoyl-CoA + CoA → 3(S),10(R)-OH-octadeca-6-trans-4,12-cis-trienoyl-CoA + acetyl-CoA in the mitochondria. acetyl-CoA C-acyltransferase (EC 2.3.1.16, 1.1.1.211), encoded by HADHA and HADHB and ACAA2. PMID 9862787, 11368003.
- 3(S),10(R)-OH-octadeca-6-trans-4,12-cis-trienoyl-CoA + H2O → 3(S),10(R)-OH-octadeca-6-trans-4,12-cis-trienoate + CoA + H+ in the mitochondria. palmitoyl-CoA hydrolase (3(S),10(R)-OH-octadeca-6-trans-4,12-cis-trienoyl-CoA) (EC 3.1.2.2), encoded by ACOT7 or ACOT2 or BAAT or ACOT4 or ACOT1 or ACOT6. PMID 11673457.
- 10,11-dihydro-12-epi-LTB4 + NADP+ ⇌ 10,11-dihydro-12-oxo-LTB4 + H+ + NADPH in the mitochondria. carbonyl reductase (NADPH) (10,11-dihydro-12-epi-LTB4) (EC 1.1.1.184), encoded by DHRS4 or CBR1 or CBR3.
- leukotriene B4 + NADP+ → 12-keto-LTB4 + H+ + NADPH in the mitochondria. carbonyl reductase (NADPH) (leukotriene B4) (EC 1.1.1.184), encoded by DHRS4 or CBR1 or CBR3. PMID 7929234, 1326548.
- leukotriene B4 + NAD+ → 12-keto-LTB4 + H+ + NADH in the endoplasmic reticulum. carbonyl reductase (NADPH) (leukotriene B4) (EC 1.1.1.184), encoded by DHRS4 or CBR3. PMID 9862787, 11368003, 9799565.
- 12-keto-LTB4 + H+ + NADPH + O2 → 12-oxo-20-hydroxy-LTB4 + H2O + NADP+ in the endoplasmic reticulum. leukotriene-B4 20-monooxygenase (12-keto-LTB4) (EC 1.14.14.94), encoded by CYP4F11 or CYP4F22 or CYP4F2 or CYP4F8 or CYP4F3. PMID 9799565, 9862787, 11368003.
- 12-oxo-20-hydroxy-LTB4 + H+ + NADPH + O2 → 12-oxo-20-dihydroxy-LTB4 + H2O + NADP+ in the endoplasmic reticulum. leukotriene-B4 20-monooxygenase (12-oxo-20-hydroxy-LTB4) (EC 1.14.14.94), encoded by CYP4F11 or CYP4F22 or CYP4F2 or CYP4F8 or CYP4F3. PMID 9799565, 9862787, 11368003.
- 12-oxo-20-dihydroxy-LTB4 + H+ + NADPH + O2 → 12-oxo-20-trihydroxy-LTB4 + H2O + NADP+ in the endoplasmic reticulum. leukotriene-B4 20-monooxygenase (12-oxo-20-dihydroxy-LTB4) (EC 1.14.14.94), encoded by CYP4F11 or CYP4F22 or CYP4F2 or CYP4F8 or CYP4F3. PMID 9799565, 9862787, 11368003.
- 12-oxo-20-carboxy-LTB4 + H+ + H2O ⇌ 12-oxo-20-trihydroxy-LTB4 in the endoplasmic reticulum. 12-oxo-20-carboxy-LTB4 hydrolysis, no gene assigned. PMID 9799565, 9862787, 11368003.
- 12-keto-LTB4 + GSH ⇌ 12-oxo-c-LTB3 in the endoplasmic reticulum. glutathione transferase (12-keto-LTB4) (EC 2.5.1.18), encoded by MGST1 or GSTO2 or GSTP1 or MGST2 or GSTZ1 or GSTT2B or GSTM1 or GSTM5 or GSTM3 or MGST3 or PTGES or GSTO1 or HPGDS or GSTM4 or GSTA4 or GSTA3 or GSTA5 or GSTK1 or GSTM2 or GSTA1 or GSTA2. PMID 8244977.
- leukotriene B4 + NADP+ → 12-keto-LTB4 + H+ + NADPH in the peroxisome. carbonyl reductase (NADPH) (leukotriene B4) (EC 1.1.1.184), encoded by DHRS4 or CBR1 or CBR3. PMID 7929234, 1326548.
- 12-keto-LTB4 + GSH ⇌ 12-oxo-c-LTB3 in the peroxisome. glutathione transferase (12-keto-LTB4) (EC 2.5.1.18), encoded by MGST1 or GSTO2 or GSTP1 or MGST2 or GSTZ1 or GSTT2B or GSTM1 or GSTM5 or GSTM3 or MGST3 or PTGES or GSTO1 or HPGDS or GSTM4 or GSTA4 or GSTA3 or GSTA5 or GSTK1 or GSTM2 or GSTA1 or GSTA2. PMID 8244977.
- 10,11-dihydro-12R-hydroxy-LTC4 + NADP+ ⇌ 12-oxo-c-LTB3 + H+ + NADPH in the peroxisome. carbonyl reductase (NADPH) (10,11-dihydro-12R-hydroxy-LTC4) (EC 1.1.1.184), encoded by DHRS4 or CBR1 or CBR3. PMID 8244977.
- 12-keto-LTB4 + H+ + NADH → 10,11-dihydro-12-oxo-LTB4 + NAD+ in the peroxisome. 12-keto-LTB4 reduction (EC 1.3.1.-), encoded by PTGR1 or HSD17B12 or TECRL. PMID 9862787, 8244977.
- 10,11-dihydro-12-oxo-LTB4 + H+ + NADPH → 10,11-dihydro-LTB4 + NADP+ in the peroxisome. carbonyl reductase (NADPH) (10,11-dihydro-12-oxo-LTB4) (EC 1.1.1.184), encoded by DHRS4 or CBR1 or CBR3. PMID 9862787, 8244977.
- 10,11-dihydro-LTB4 + ATP + CoA → 10,11-dihydro-LTB4-CoA + AMP + PPi in the peroxisome. long-chain-fatty-acid-CoA ligase (10,11-dihydro-LTB4) (EC 6.2.1.3), encoded by ACSL4 or ACSBG1 or ACSL3 or ACSBG2 or SLC27A2 or ACSL1 or ACSL6 or ACSL5. PMID 9784915.
- 10,11-dihydro-LTB4-CoA + FAD → 5(S),12(R)-dihydroxy-eicosa-2,8-trans-6,14-cis-tetraenoyl-CoA + FADH2 in the peroxisome. acyl-CoA oxidase (10,11-dihydro-LTB4-CoA) (EC 1.3.3.6), encoded by ACOX3 or ACOX1. PMID 11368003, 9862787.
- 5(S),12(R)-dihydroxy-eicosa-2,8-trans-6,14-cis-tetraenoyl-CoA + H2O → 3(S),5(S),12(R)-trihydroxy-eicosa-8-trans-6,14-cis-trienoyl-CoA in the peroxisome. enoyl-CoA hydratase (EC 4.2.1.17), encoded by HADHA and EHHADH and ECI1 and ECI2. PMID 11368003, 9862787.
- 3(S),5(S),12(R)-trihydroxy-eicosa-8-trans-6,14-cis-trienoyl-CoA + NAD+ → 3-oxo-5(S),12(R)-dihydroxy-eicosa-8-trans-6,14-cis-trienoyl-CoA + H+ + NADH in the peroxisome. 3-hydroxyacyl-CoA dehydrogenase (EC 1.1.1.35, 1.1.1.211), encoded by ACAA1 and EHHADH and HSD17B4. PMID 11368003, 9862787.
- 3-oxo-5(S),12(R)-dihydroxy-eicosa-8-trans-6,14-cis-trienoyl-CoA + CoA → 3(S),10(R)-OH-octadeca-6-trans-4,12-cis-trienoyl-CoA + acetyl-CoA in the peroxisome. acetyl-CoA C-acyltransferase (EC 2.3.1.16), encoded by ACAA1 and MYO5B. PMID 9862787, 11368003.
- 3(S),10(R)-OH-octadeca-6-trans-4,12-cis-trienoyl-CoA + H2O → 3(S),10(R)-OH-octadeca-6-trans-4,12-cis-trienoate + CoA + H+ in the peroxisome. palmitoyl-CoA hydrolase (3(S),10(R)-OH-octadeca-6-trans-4,12-cis-trienoyl-CoA) (EC 3.1.2.2), encoded by ACOT7 or ACOT2 or BAAT or ACOT4 or ACOT1 or ACOT6. PMID 11673457.
- 10,11-dihydro-12-epi-LTB4 + NADP+ ⇌ 10,11-dihydro-12-oxo-LTB4 + H+ + NADPH in the peroxisome. carbonyl reductase (NADPH) (10,11-dihydro-12-epi-LTB4) (EC 1.1.1.184), encoded by DHRS4 or CBR1 or CBR3.
- leukotriene B4 + NAD+ → 12-keto-LTB4 + H+ + NADH in the peroxisome. carbonyl reductase (NADPH) (leukotriene B4) (EC 1.1.1.184), encoded by DHRS4 or CBR3. PMID 9862787, 11368003, 9799565.
- 12-oxo-10,11-dihydro-20-COOH-LTB4 + NADP+ ⇌ 12-oxo-20-carboxy-LTB4 + H+ + NADPH in the cytosol. carbonyl reductase (NADPH) (12-oxo-10,11-dihydro-20-COOH-LTB4) (EC 1.1.1.184), encoded by DHRS4 or CBR1 or CBR3. PMID 8244977, 9862787.
- 12-oxo-10,11-dihydro-20-COOH-LTB4 + NADP+ ⇌ 12-oxo-20-carboxy-LTB4 + H+ + NADPH in the endoplasmic reticulum. carbonyl reductase (NADPH) (12-oxo-10,11-dihydro-20-COOH-LTB4) (EC 1.1.1.184), encoded by DHRS4 or CBR1 or CBR3. PMID 8244977, 9862787.
- H+ + leukotriene B4 + NADPH + O2 → 20-OH-LTB4 + H2O + NADP+ in the mitochondria. cytochrome P450 (leukotriene B4) (EC 1.14.14.94), encoded by CYP4F11 or CYP4F22 or CYP4F2 or CYP4F8 or CYP4F3.
- 20-OH-LTB4 + NAD+ ⇌ 20-oxo-LTB4 + H+ + NADH in the mitochondria. alcohol dehydrogenase (20-OH-LTB4) (EC 1.1.1.1), encoded by ADHFE1 or ADH6 or ADH1A or ADH7 or ADH5 or ADH4 or ADH1C. PMID 9862787, 11368003, 9799565.
- 20-COOH-LTB4 + 2 H+ + NADH ⇌ 20-oxo-LTB4 + H2O + NAD+ in the mitochondria. aldehyde dehydrogenase (NAD(+)) (20-COOH-LTB4) (EC 1.2.1.3), encoded by ALDH3A2 or ALDH2 or ALDH1B1 or ALDH9A1 or ALDH7A1. PMID 9799565, 9862787, 11368003.
- H+ + leukotriene B4 + NADPH + O2 → 20-OH-LTB4 + H2O + NADP+ in the endoplasmic reticulum. cytochrome P450 (leukotriene B4) (EC 1.14.14.94), encoded by CYP4F11 or CYP4F22 or CYP4F2 or CYP4F8 or CYP4F3.
- 20-OH-LTB4 + NAD+ ⇌ 20-oxo-LTB4 + H+ + NADH in the endoplasmic reticulum. alcohol dehydrogenase (20-OH-LTB4) (EC 1.1.1.1), encoded by ADH6 or ADH1A or ADH7 or ADH5 or ADH4 or ADH1C. PMID 9862787, 11368003, 9799565.
- 20-COOH-LTB4 + 2 H+ + NADH ⇌ 20-oxo-LTB4 + H2O + NAD+ in the endoplasmic reticulum. aldehyde dehydrogenase (NAD(+)) (20-COOH-LTB4) (EC 1.2.1.3), encoded by ALDH3A2 or ALDH2 or ALDH1B1 or ALDH9A1 or ALDH7A1. PMID 9799565, 9862787, 11368003.
- 20-dihydroxy-LTB4 ⇌ 20-oxo-LTB4 + H2O in the endoplasmic reticulum. 20-dihydroxy-LTB4 to 20-oxo-LTB4 conversion, no gene assigned. PMID 9799565, 9862787, 11368003.
- 20-OH-LTB4 + H+ + NADPH + O2 → 20-dihydroxy-LTB4 + H2O + NADP+ in the endoplasmic reticulum. cytochrome P450 (20-OH-LTB4) (EC 1.14.14.94), encoded by CYP4F11 or CYP4F22 or CYP4F2 or CYP4F8 or CYP4F3. PMID 9799565, 9862787, 11368003.
- 20-dihydroxy-LTB4 + H+ + NADPH + O2 → 20-trihydroxy-LTB4 + H2O + NADP+ in the endoplasmic reticulum. leukotriene-B4 20-monooxygenase (20-dihydroxy-LTB4) (EC 1.14.14.94), encoded by CYP4F11 or CYP4F22 or CYP4F2 or CYP4F8 or CYP4F3. PMID 9799565, 9862787, 11368003.
- 20-COOH-LTB4 + H+ + H2O ⇌ 20-trihydroxy-LTB4 in the endoplasmic reticulum. 20-COOH-LTB4 hydrolysis, no gene assigned. PMID 9799565, 9862787, 11368003.
- 5-oxo-6-trans-LTB4 + H+ + NADPH ⇌ 6-trans-LTB4 + NADP+ in the cytosol. carbonyl reductase (NADPH) (5-oxo-6-trans-LTB4) (EC 1.1.1.184), encoded by DHRS4 or CBR1 or CBR3. PMID 9694844.
- 5-oxo-6-trans-LTB4 + H+ + NADPH ⇌ 6-trans-LTB4 + NADP+ in the mitochondria. carbonyl reductase (NADPH) (5-oxo-6-trans-LTB4) (EC 1.1.1.184), encoded by DHRS4 or CBR1 or CBR3. PMID 9694844.
- 5-oxo-6-trans-LTB4 + H+ + NADPH ⇌ 6-trans-LTB4 + NADP+ in the peroxisome. carbonyl reductase (NADPH) (5-oxo-6-trans-LTB4) (EC 1.1.1.184), encoded by DHRS4 or CBR1 or CBR3. PMID 9694844.
- 5-oxo-6-trans-LTB4 + H+ + NADPH ⇌ 6,7-dihydro-5-oxo-LTB4 + NADP+ in the cytosol. cytochrome P450 (5-oxo-6-trans-LTB4), encoded by CYP3A43 or CYP2D6 or CYP3A5 or CYP2E1 or CYP2J2 or CYP1B1 or CYP2C9 or CYP2C8 or CYP1A1 or CYP1A2 or CYP4B1 or CYP2U1 or CYP3A4 or CYP3A7 or CYP2S1 or CYP4F11 or CYP4Z1 or CYP4F12 or CYP2B6 or CYP2F1 or CYP2A13 or CYP2A7 or CYP2A6.
- 6,7-dihydro-5-oxo-LTB4 + H+ + NADPH ⇌ 6,7-dihydro-LTB4 + NADP+ in the cytosol. unspecific monooxygenase (6,7-dihydro-5-oxo-LTB4) (EC 1.14.14.1), encoded by CYP3A43 or CYP2D6 or CYP3A5 or CYP2C18 or CYP2E1 or CYP2J2 or CYP1B1 or CYP2C9 or CYP2C8 or CYP1A1 or CYP1A2 or CYP4B1 or CYP2U1 or CYP3A4 or CYP3A7 or CYP2C19 or CYP2S1 or CYP4F11 or CYP4F8 or CYP2B6 or CYP2F1 or CYP2A13 or CYP2A7 or CYP2A6. PMID 9694844.
- 6,7-dihydro-5-oxo-LTB4 + ATP + CoA → 5-oxo-12(R)-hydroxy-eicosa-(8E,10E,14Z)-trienoyl-CoA + AMP + PPi in the cytosol. long-chain-fatty-acid-CoA ligase (6,7-dihydro-5-oxo-LTB4) (EC 6.2.1.3), encoded by ACSL4 or ACSBG1 or ACSL3 or ACSBG2 or SLC27A2 or ACSL1 or ACSL6 or ACSL5. PMID 9784915.
- 5-oxo-6-trans-LTB4 + H+ + NADPH ⇌ 6,7-dihydro-5-oxo-LTB4 + NADP+ in the mitochondria. cytochrome P450 (5-oxo-6-trans-LTB4), encoded by CYP3A43 or CYP2C18 or CYP2E1 or CYP2J2 or CYP1B1 or CYP2C9 or CYP2C8 or CYP1A1 or CYP1A2 or CYP4B1 or CYP2U1 or CYP3A4 or CYP3A7 or CYP2S1 or CYP4F11 or CYP4Z1 or CYP4F12 or CYP4F8 or CYP2B6 or CYP2F1 or CYP2A13 or CYP2A7 or CYP2A6.